# Cardiolipin Biosynthesis CL(10:0/a-13:0/15:0/i-21:0) (SMP0179208, PW180900)

Organism: Homo sapiens
Category: Metabolic

## Description
Cardiolipin (CL) is an important component of the inner mitochondrial membrane where it constitutes about 20% of the total lipid composition. It is essential for the optimal function of numerous enzymes that are involved in mitochondrial energy metabolism (Wikipedia). Cardiolipin biosynthesis occurs mainly in the mitochondria, but there also exists an alternative synthesis route for CDP-diacylglycerol that takes place in the endoplasmic reticulum. This second route may supplement this pathway. All membrane-localized enzymes are coloured dark green in the image. First, dihydroxyacetone phosphate (or glycerone phosphate) from glycolysis is used by the cytosolic enzyme glycerol-3-phosphate dehydrogenase [NAD(+)] to synthesize sn-glycerol 3-phosphate. Second, the mitochondrial outer membrane enzyme glycerol-3-phosphate acyltransferase esterifies an acyl-group to the sn-1 position of sn-glycerol 3-phosphate to form 1-acyl-sn-glycerol 3-phosphate (lysophosphatidic acid or LPA). Third, the enzyme 1-acyl-sn-glycerol-3-phosphate acyltransferase converts LPA into phosphatidic acid (PA or 1,2-diacyl-sn-glycerol 3-phosphate) by esterifying an acyl-group to the sn-2 position of the glycerol backbone. PA is then transferred to the inner mitochondrial membrane to continue cardiolipin synthesis. Fourth, magnesium-dependent phosphatidate cytidylyltransferase catalyzes the conversion of PA into CDP-diacylglycerol. Fifth, CDP-diacylglycerol--glycerol-3-phosphate 3-phosphatidyltransferase synthesizes phosphatidylglycerophosphate (PGP). Sixth, phosphatidylglycerophosphatase and protein-tyrosine phosphatase dephosphorylates PGP to form phosphatidylglycerol (PG). Last, cardiolipin synthase catalyzes the synthesis of cardiolipin by transferring a phosphatidyl group from a second CDP-diacylglycerol to PG. It requires a divalent metal cation cofactor.

## Proteins
Glycerol-3-phosphate dehydrogenase [NAD(+)], cytoplasmic (GPD1, P21695); 1-Acyl-sn-glycerol-3-phosphate acyltransferase epsilon (AGPAT5, Q9NUQ2); Phosphatidate cytidylyltransferase 2 (CDS2, O95674); CDP-diacylglycerol--glycerol-3-phosphate 3-phosphatidyltransferase, mitochondrial (PGS1, Q32NB8); Phosphatidylglycerophosphatase and protein-tyrosine phosphatase 1 (PTPMT1, Q8WUK0); Cardiolipin synthase (CRLS1, Q9UJA2); Glycerol-3-phosphate acyltransferase

## Genes in the diagram
GPAM

## Metabolites
Anteisotridecanoyl-CoA; Coenzyme A; Cytidine monophosphate; Cytidine triphosphate; Decanoyl-CoA; Dihydroxyacetone phosphate; Glycerol 3-phosphate; Hydrogen Ion; LysoPA(10:0/0:0); NAD; NADH; PA(10:0/a-13:0); PG(16:0/16:0); Phosphate; Pyrophosphate; Water

## Reactions among these elements
1. Dihydroxyacetone phosphate + NADH => Glycerol 3-phosphate + NAD; catalysed by Glycerol-3-phosphate dehydrogenase [NAD(+)], cytoplasmic (GPD1)
2. Decanoyl-CoA + Glycerol 3-phosphate => Coenzyme A + LysoPA(10:0/0:0); catalysed by Glycerol-3-phosphate acyltransferase (GPAM), glycerol-3-phosphate acyltransferase
3. LysoPA(10:0/0:0) + Anteisotridecanoyl-CoA => Coenzyme A + PA(10:0/a-13:0); catalysed by 1-Acyl-sn-glycerol-3-phosphate acyltransferase epsilon

## References
PMID 16678169, PMID 21173190, PMID 22409430, PMID 16460752, PMID 24549054, PMID 7772607, PMID 14702039, PMID 17974005